Path2Models BMID000000140234: Nitrotoluene degradation
Organism: Variovorax paradoxus (strain S110)
4 reactions and 8 genes.
The model assigns no subsystems; reactions are grouped by the KEGG pathway of their KEGG reaction, so a group may be only a fragment of its pathway. Arrows are two-way because the pipeline did not curate directions.

reaction | equation | compartment | EC | gene rule | PMID
R08034 | 2,4-Diamino-6-nitrotoluene ⇌ 2,4-Diamino-6-hydroxylaminotoluene | intracellular | 1.12.7.2, 1.12.99.6, 1.2.7.1, 1.2.7.4, 1.2.99.2, 2.1.1.245 | Vapar_1593 or Vapar_1595 or Vapar_2379 or Vapar_4285 or Vapar_4286 or Vapar_4287 | -
R08042 | H2O + 2-hydroxylamino-4,6-dinitrotoluene + 2 NAD(+) ⇌ 2 H(+) + 2 NADH(2-) + 2,4,6-trinitrotoluene | intracellular | 1.-.-.- | Vapar_0039 or Vapar_5552 | -
R08017 | 2 H(+) + 2 NADH(2-) + 2,4,6-trinitrotoluene ⇌ 4-hydroxylamino-2,6-dinitrotoluene + H2O + 2 NAD(+) | intracellular | 1.-.-.- | Vapar_0039 or Vapar_5552 | -
R08014 | 2 H(+) + 2,4,6-trinitrotoluene + 2 NADPH ⇌ 4-hydroxylamino-2,6-dinitrotoluene + H2O + 2 NADP(+) | intracellular | 1.-.-.-, 1.7.1.- | Vapar_0039 or Vapar_5552 | -

Genes: Vapar_1593, Vapar_1595, Vapar_2379, Vapar_4285, Vapar_4286, Vapar_4287, Vapar_0039, Vapar_5552